One subsystem of SRR9275340.asm1 (Gibbons-Lab/2021_microbiome_course_data), a genome-scale metabolic model of an organism or community that the file does not name: 4 reactions and 2 genes.
The model file names no subsystems; reactions are grouped by the subsystem or pathway that their identifiers have in BiGG, VMH, KEGG or MetaCyc, so a group may be only a fragment of its pathway.

1. Hydroxymethylpyrimidine kinase (CTP)
   4-Amino-5-hydroxymethyl-2-methylpyrimidine + CTP => 4-Amino-2-methyl-5-phosphomethylpyrimidine + CDP + H+  (cytosol)
   Genes: k141_161_20

2. Hydroxymethylpyrimidine kinase (UTP)
   4-Amino-5-hydroxymethyl-2-methylpyrimidine + UTP => 4-Amino-2-methyl-5-phosphomethylpyrimidine + H+ + UDP  (cytosol)
   Genes: k141_161_20

3. Hydroxymethylpyrimidine kinase (GTP)
   4-Amino-5-hydroxymethyl-2-methylpyrimidine + GTP => 4-Amino-2-methyl-5-phosphomethylpyrimidine + GDP + H+  (cytosol)
   Genes: k141_161_20

4. Phosphopantothenate-cysteine ligase, EC 6.3.2.5
   D-4'-Phosphopantothenate + CTP + L-Cysteine => N-((R)-4-Phosphopantothenoyl)-L-cysteine + CDP + H+ + Phosphate  (cytosol)
   Genes: k141_141_484

Subsystem: Vitamins and Cofactor Biosynthesis